A KEGG organism pathway
Organism: Afipia carboxidovorans OM5 (Goettingen) (Prokaryotes > Bacteria > Alphaproteobacteria > Afipia)
Genes are placed on KEGG's reference pathway by orthology. The organism may not use every step.

Interactions and regulation (reference wiring, genes placed by orthology):
  Key: -> activation, -| inhibition, => induced expression, =| repressed expression, --- binding, -+- dissociation, ..> indirect effect, -/- lost interaction, ... state change.
  Sulfate/Thiosulfate is linked to the complex of cysA1 + cysW + cysT (relation type not given)
  Orthophosphate is linked to the complex of pstB + pstA + pstC + pstS (relation type not given)
  Tungstate is linked to the complex of OCA5_c13620 [tupC] + OCA5_c13630 [tupB] + OCA5_c13610 [tupA] (relation type not given)
  Orthophosphoric monoester is linked to the complex of phnC + phnE + phnD (relation type not given)
  Alkanesulfonate is linked to the complex of tauB/OCA5_c03860 [ssuB]/OCA5_c10030 [ssuB] + OCA5_c01560 [ssuC]/OCA5_c03850 [ssuC]/OCA5_c10040 [ssuC] + OCA5_c01540 [ssuA]/OCA5_c03840 [ssuA] (relation type not given)
  Fe3+ is linked to the complex of fbpC/potA2 + fbpB/OCA5_c18470 [afuB]/OCA5_c28480 [afuB] + OCA5_c12280 [afuA]/OCA5_c18460 [afuA]/OCA5_c28470 [afuA] (relation type not given)
  Molybdate is linked to the complex of modC + modB + modA/OCA5_c30520 [modA] (relation type not given)
  L-Amino acid is linked to the complex of aapP + aapM + OCA5_c19690 [aapQ] + aapJ1/aapJ2 (relation type not given)
  Lipoprotein is linked to the complex of lolD + lolC (relation type not given)
  Putrescine is linked to the complex of potI + potA3 + potF + potH (relation type not given)
  Lipopolysaccharide is linked to the complex of OCA5_c00750 [lptB] + OCA5_c16890 [lptG] + OCA5_c21340 [lptF] (relation type not given)
  Heme is linked to the complex of ccmA + ccmB + ccmC (relation type not given)
  L-Valine/L-Leucine/L-Isoleucine is linked to the complex of livF1 group (livF1, livF2, livF3, livF4, livF5, OCA5_c12210 [livF], OCA5_c12750 [livF]) + livG2 group (livG2, livG5, livG1, livG3, livG4, OCA5_c12200 [livG], OCA5_c12740 [livG]) + livM group (livG2, livM, livG5, OCA5_c12190 [livM], OCA5_c12730 [livM], OCA5_c16540 [livM]) + livH1 group (livH1, livH2, livH3, OCA5_c06380 [livH], OCA5_c12180 [livH], OCA5_c12720 [livH], OCA5_c16530 [livH]) + livJ group (livJ, OCA5_c06370 [livK], OCA5_c06590 [livK], OCA5_c12170 [livK], OCA5_c12760 [livK], OCA5_c15740 [livK], OCA5_c26580 [livK], OCA5_c30570 [livK]) (relation type not given)
  Phospholipid is linked to the complex of OCA5_c12460 [mlaF]/OCA5_c26250 [mlaF] + OCA5_c12470 [mlaE]/OCA5_c26260 [mlaE] + OCA5_c12450 [mlaD]/OCA5_c26240 [mlaD] (relation type not given)

Genes:
  cysP (OCA5_c07350): ABC transporter, sulfate transport protein CysP [K23163]
  cysT (OCA5_c07360): ABC transporter, sulfate transport permease CysT [K02046]
  cysW (OCA5_c07370): ABC transporter, sulfate transport permease CysW [K02047]
  cysA1 (OCA5_c07380): ABC transporter, sulfate transport ATP-binding protein [K02045; EC 7.3.2.3]
  OCA5_c13610: ABC transporter, putative tungstate transport system [K05772]
  OCA5_c13630: ABC transporter, putative tungstate transport system [K05773]
  OCA5_c13620: ABC transporter ATP-binding protein [K06857; EC 7.3.2.6]
  OCA5_c01540: ABC transporter substrate-binding protein [K15553]
  OCA5_c03840: ABC transporter, putative aliphatic sulfonates-binding protein [K15553]
  OCA5_c01560: ABC transporter permease [K15554]
  OCA5_c03850: ABC transporter, putative aliphatic sulfonates permease [K15554]
  OCA5_c10040: ABC transporter permease protein [K15554]
  tauB (OCA5_c01550): ABC transporter, taurine import ATP-binding protein TauB [K15555; EC 7.6.2.14]
  OCA5_c03860: ABC transporter, aliphatic sulfonates import ATP-binding protein [K15555; EC 7.6.2.14]
  OCA5_c10030: ABC transporter ATP-binding protein [K15555; EC 7.6.2.14]
  modA (OCA5_c05570): molybdate-binding periplasmic protein ModA [K02020]
  OCA5_c30520: putative periplasmic molybdate-binding protein [K02020]
  modB (OCA5_c05560): molybdenum transport system permease ModB [K02018]
  modC (OCA5_c05550): molybdenum import ATP-binding protein ModC [K02017; EC 7.3.2.5]
  OCA5_c12280: ABC transporter substrate-binding protein [K02012]
  OCA5_c18460: ABC transporter substrate binding protein [K02012]
  OCA5_c28470: ABC transporter substrate-binding protein [K02012]
  fbpB (OCA5_c12290): ABC transporter permease, putative ferric transport system permease FbpB [K02011]
  OCA5_c18470: ABC transporter permease protein [K02011]
  OCA5_c28480: ABC transporter permease protein [K02011]
  fbpC (OCA5_c12300): ABC transporter ATP-binding protein, putative Fe(3+) ions import protein FbpC [K02010; EC 7.2.2.7]
  potA2 (OCA5_c18480): spermidine/putrescine import ATP-binding protein PotA [K02010; EC 7.2.2.7]
  potF (OCA5_c15530): putrescine-binding periplasmic protein PotF [K11073]
  potI (OCA5_c28520): putrescine transport system permease protein PotI [K11074]
  potH (OCA5_c28530): putrescine transport system permease protein PotH [K11075]
  potA3 (OCA5_c28540): spermidine/putrescine import ATP-binding protein PotA [K11076; EC 7.6.2.16]
  OCA5_c12450: putative ABC transporter substrate-binding protein [K02067]
  OCA5_c26240: putative ABC transporter substrate-binding protein [K02067]
  OCA5_c12470: putative ABC transporter permease [K02066]
  OCA5_c26260: putative ABC transporter permease [K02066]
  OCA5_c12460: ABC transporter ATP-binding protein [K02065]
  OCA5_c26250: ABC transporter ATP-binding protein [K02065]
  pstS (OCA5_c33010): phosphate-binding protein PstS [K02040]
  pstC (OCA5_c33000): phosphate transport system permease PstC [K02037]
  pstA (OCA5_c32990): phosphate transport system permease PstA [K02038]
  pstB (OCA5_c32980): phosphate import ATP-binding protein PstB [K02036; EC 7.3.2.1]
  phnD (OCA5_c06680): ABC transporter, phosphonate transport protein PhnD [K02044]
  phnE (OCA5_c06690): ABC transporter, phosphonate transport permease PhnE [K02042]
  phnC (OCA5_c06700): ABC transporter, phosphonate transport protein PhnC [K02041; EC 7.3.2.2]
  aapJ1 (OCA5_c19700): general L-amino acid-binding periplasmic protein AapJ [K09969]
  aapJ2 (OCA5_c33110): putative general L-amino acid-binding periplasmic protein AapJ [K09969]
  OCA5_c19690: ABC transporter amino acid transport permease [K09970]
  aapM (OCA5_c19680): general L-amino acid transport system permease protein AapM [K09971]
  aapP (OCA5_c19670): general L-amino acid transport ATP-binding protein AapP [K09972; EC 7.4.2.1]
  OCA5_c06370: ABC transporter substrate-binding protein [K01999]
  OCA5_c06590: ABC transporter, substrate-binding protein [K01999]
  OCA5_c12170: ABC transporter substrate-binding protein, putative branched-chain amino acid transport system [K01999]
  OCA5_c12760: ABC transporter substrate-binding protein [K01999]
  OCA5_c15740: extracellular ligand-binding protein [K01999]
  livJ (OCA5_c25130): Leu/Ile/Val-binding protein LivJ [K01999]
  OCA5_c26580: putative Leu/Ile/Val-binding protein [K01999]
  OCA5_c30570: ABC transporter, putative high-affinity branched-chain amino acid transport substrate-binding-protein [K01999]
  OCA5_c06380: ABC transporter permease [K01997]
  livH1 (OCA5_c06600): ABC transporter, putative branched-chain amino acid transport permease protein LivH [K01997]
  OCA5_c12180: ABC transporter permease protein, putative branched-chain amino acid transport system [K01997]
  OCA5_c12720: ABC transporter permease [K01997]
  OCA5_c16530: ABC transporter permease [K01997]
  livH2 (OCA5_c25080): ABC transporter, high-affinity branched-chain amino acid transport system permease protein LivH [K01997]
  livH3 (OCA5_c30560): ABC transporter, putative high-affinity branched-chain amino acid transport permease LivH [K01997]
  livG2 (OCA5_c06610): ABC transporter, branched-chain amino acid transport ATP-binding protein LivG [K01995, K01998]
  OCA5_c12190: ABC transporter permease protein, putative branched-chain amino acid transport [K01998]
  OCA5_c12730: ABC transporter permease [K01998]
  OCA5_c16540: ABC transporter permease [K01998]
  livM (OCA5_c25090): ABC transporter, high-affinity branched-chain amino acid transport system permease protein LivM [K01998]
  livG5 (OCA5_c30550): ABC transporter, putative high-affinity branched-chain amino acid transport ATP-binding protein LivG [K01995, K01998]
  livG1 (OCA5_c06400): ABC transporter, branched-chain amino acid transport ATP-binding protein LivG [K01995]
  OCA5_c12200: ABC transporter ATP-binding protein, putative branched-chain amino acid transport [K01995]
  OCA5_c12740: ABC transporter ATP-binding protein [K01995]
  livG3 (OCA5_c16510): ABC transporter, high-affinity branched-chain amino acid transport ATP-binding protein LivG [K01995]
  livG4 (OCA5_c25100): ABC transporter, high-affinity branched-chain amino acid transport ATP-binding protein LivG [K01995]
  livF1 (OCA5_c06410): ABC transporter, branched-chain amino acid transport ATP-binding protein LivF [K01996]
  livF2 (OCA5_c06620): ABC transporter, putative branched-chain amino acid transport ATP-binding protein LivF [K01996]
  OCA5_c12210: ABC transporter ATP-binding protein, putative branched-chain amino acid transport [K01996]
  OCA5_c12750: ABC transporter ATP-binding protein [K01996]
  livF3 (OCA5_c16520): ABC transporter, high-affinity branched-chain amino acid transport ATP-binding protein LivF [K01996]
  livF4 (OCA5_c25110): ABC transporter, high-affinity branched-chain amino acid transport ATP-binding protein LivF [K01996]
  livF5 (OCA5_c30540): ABC transporter, high-affinity branched-chain amino acid transport ATP-binding protein LivF [K01996]
  yejA1 (OCA5_c06990): subrate binding protein YejA [K13893]
  yejA2 (OCA5_c07000): subrate binding protein YejA [K13893]
  yejB (OCA5_c07010): ABC transporter inner membrane permease YejB [K13894]
  yejE (OCA5_c07020): ABC transporter inner membrane permease protein YejE [K13895]
  yejF (OCA5_c07030): ABC transporter, uncharacterized ATP-binding protein [K13896]
  lolC (OCA5_c20740): lipoprotein-releasing system transmembrane protein LolC [K09808]
  lolD (OCA5_c20730): lipoprotein-releasing system ATP-binding protein LolD [K09810; EC 7.6.2.-]
  OCA5_c33770: hypothetical protein [K02196]
  ccmC (OCA5_c33760): heme exporter protein CcmC [K02195]
  ccmB (OCA5_c33750): heme exporter protein CcmB [K02194]
  ccmA (OCA5_c33740): cytochrome c biogenesis ATP-binding export protein CcmA [K02193; EC 7.6.2.5]
  OCA5_c21340: putative permease YjgP/YjgQ [K07091]
  OCA5_c16890: putative permease, YjgP/YjgQ family protein [K11720]
  OCA5_c00750: putative ABC transporter ATP-binding protein [K06861; EC 7.5.2.5]
  nosY (OCA5_c29320): membrane protein NosY [K19341]
  nosF (OCA5_c29310): copper transport ATP-binding protein NosF [K19340]
  OCA5_c31850: hypothetical protein [K09811]
  ftsE (OCA5_c31860): cell division ATP-binding protein FtsE [K09812]
  OCA5_c26480: putative ABC transporter protein [K11085; EC 7.5.2.6]
  OCA5_c15440: ABC transporter ATP-binding protein/permease [K24821]
  OCA5_c06450: ABC transporter ATP-binding protein/permease [K18893]
  OCA5_c19860: ABC transporter, toxin secretion [K12541]
  OCA5_pHCG300220: ATPase, type I secretion system [K12536]
  OCA5_c08380: ABC transporter ATP-binding protein/permease [K02471]

Name of this pathway: ABC transporters - Afipia carboxidovorans OM5 (Goettingen)
KEGG pathway ocg02010
Class: Environmental Information Processing > Membrane transport
